Vitamin B6 metabolism in Rothia mucilaginosa NUM Rm6536
Subsystem of AGORA2 Rothia mucilaginosa NUM Rm6536, a genome-scale metabolic model of Rothia mucilaginosa NUM Rm6536, version 2.01. It holds 3 reactions and 4 genes.

- Water + O-Phospho-4-hydroxy-L-threonine -> 4-Hydroxy-L-threonine + hydrogenphosphate in the cytosol. 4-Hydroxy-L-threonine synthase (EC 4.2.3.1), encoded by Rothia_mucilaginosa_NUM_Rm6536__.RAST.CDS.154.
- D-Erythrose 4-phosphate + Water + Nicotinamide adenine dinucleotide <-> 4-Phospho-D-erythronate + 2 proton + Nicotinamide adenine dinucleotide - reduced in the cytosol. Erythrose 4-phosphate dehydrogenase (EC 1.2.1.72), encoded by Rothia_mucilaginosa_NUM_Rm6536__.RAST.CDS.1764.
- Glyceraldehyde 3-phosphate + L-glutamine + D-ribulose 5-phosphate(2-) -> L-glutamate + 3 Water + proton + hydrogenphosphate + Pyridoxal 5-phosphate in the cytosol. Pyridoxine biosynthesis glutamine amidotransferase (EC 2.4.2.-), encoded by Rothia_mucilaginosa_NUM_Rm6536__.RAST.CDS.654 or Rothia_mucilaginosa_NUM_Rm6536__.RAST.CDS.653.

Genes: Rothia_mucilaginosa_NUM_Rm6536__.RAST.CDS.154, Rothia_mucilaginosa_NUM_Rm6536__.RAST.CDS.1764, Rothia_mucilaginosa_NUM_Rm6536__.RAST.CDS.654, Rothia_mucilaginosa_NUM_Rm6536__.RAST.CDS.653